# Nitrogen cycle - Paenibacillus larvae
KEGG pathway plv01310
Organism: Paenibacillus larvae (Prokaryotes > Bacteria > Bacilli > Paenibacillus)
Derived from the reference map by orthology, which does not show that the pathway is active here.
Class: Pathway map

Assimilatory nitrate reduction, nitrate => ammonia (module M00531, partly present)
1) Nitrate => Nitrite. Nitrite + Acceptor + H2O <=> Nitrate + Reduced acceptor (R00798, EC 1.7.99.-). Catalysed by nitrate reductase / nitrite oxidoreductase, alpha subunit: narG (ERIC2_c40590); nitrate reductase / nitrite oxidoreductase, beta subunit: narH1 (ERIC2_c12910), narH2 (ERIC2_c40580); nitrate reductase gamma subunit: narI1 (ERIC2_c12930), narI2 (ERIC2_c40560).
2) Nitrite => Ammonia. Ammonia + 2 H2O + 6 Oxidized ferredoxin <=> Nitrite + 6 Reduced ferredoxin + 6 H+ (R00790, EC 1.7.7.1). Catalysed by ferredoxin-nitrite reductase: nirA (ERIC2_c01410). Alternatively: Ammonia + 3 NAD+ + 2 H2O <=> Nitrite + 3 NADH + 3 H+ (R00787, EC 1.7.1.4). Catalysed by nitrite reductase [NAD(P)H] small subunit: nasE (ERIC2_c25390); nitrite reductase [NAD(P)H] large subunit: nasD (ERIC2_c25400). Alternatively: Ammonia + 3 NADP+ + 2 H2O <=> Nitrite + 3 NADPH + 3 H+ (R00789, EC 1.7.1.4). Catalysed by nitrite reductase [NAD(P)H] small subunit: nasE; nitrite reductase [NAD(P)H] large subunit: nasD.

Further reactions
* Nitrate => Nitrite. Nitrate + Hydroquinone <=> Nitrite + Quinone + H2O (R09497, EC 1.7.5.1). Catalysed by nitrate reductase / nitrite oxidoreductase, alpha subunit: narG; nitrate reductase / nitrite oxidoreductase, beta subunit: narH1, narH2; nitrate reductase gamma subunit: narI1, narI2.
